Sedoheptulose Bisphosphate Bypass (SMP0645872)

Organism: Escherichia coli (strain SMS-3-5 / SECEC)
Category: Metabolite Pathway / Metabolic
Propagated by homology from SMP0002110

Description
Sedoheptulose bisphospate bypass pathway demonstrates a series of reaction that form D-Erythrose 4-phosphate for pentose phosphate pathway and glycerone phosphate for glycolysis and pyruvate dehydrogenase pathway. D-Sedoheptulose 7-phosphate is obtained from pentose phosphate pathway, which later converted to sedoheptulose 1,7-bisphosphate via 6-phosphofructokinase-1. Fructose-bisphosphate aldolase class 2 catalyzes sedoheptulose 1,7-bisphosphate to form D-Erythrose 4-phosphate and pyruvate dehydrogenase.